Porphyrin and chlorophyll metabolism in an organism or community that the file does not name
Subsystem of BF_SR (itsamit/BovineGut), a genome-scale metabolic model of an organism or community that the file does not name. It holds 63 reactions and 28 genes.
The model file names no subsystems; reactions are grouped by the subsystem or pathway that their identifiers have in BiGG, VMH, KEGG or MetaCyc, so a group may be only a fragment of its pathway.

1. ATP:cob(I)yrinic acid-a,c-diamide Cobeta-adenosyltransferase, EC 2.5.1.17
   Cob(I)yrinate diamide + ATP + H+ ⇌ Triphosphate + Adenosyl cobyrinate diamide  (c0sr)
   Genes: fig|6666666.1104745.peg.355 or fig|6666666.1104745.peg.2450

2. ATP:cobinamide Cobeta-adenosyltransferase, EC 2.5.1.17
   Cobinamide + ATP + H+ ⇌ Triphosphate + Adenosyl cobinamide  (c0sr)
   Genes: fig|6666666.1104745.peg.2450 or fig|6666666.1104745.peg.355

3. Adenosyl cobinamide kinase, EC 2.7.1.156
   Adenosyl cobinamide + ATP ⇌ ADP + H+ + Adenosyl cobinamide phosphate  (c0sr)
   Genes: fig|6666666.1104745.peg.1712 or fig|6666666.1104745.peg.1988

4. adenosylcobyric acid:(R)-1-aminopropan-2-yl phosphate ligase, EC 6.3.1.10
   (R)-1-Aminopropan-2-yl phosphate + Adenosylcobyric acid + ATP ⇌ Adenosyl cobinamide phosphate + ADP + Phosphate + H+  (c0sr)
   Genes: fig|6666666.1104745.peg.1714

5. Adenosyl cobinamide phosphate guanyltransferase, EC 2.7.7.62
   GTP + Adenosyl cobinamide phosphate ⇌ Adenosylcobinamide-GDP + PPi + H+  (c0sr)
   Genes: fig|6666666.1104745.peg.1712

6. Adenosylcobalamin 5'-phosphate synthase, EC 2.7.8.26
   alpha-Ribazole + Adenosylcobinamide-GDP ⇌ Calomide + H+ + GMP  (c0sr)
   Genes: fig|6666666.1104745.peg.1715

7. rxn04413, EC 2.7.1.156
   GTP + Adenosyl cobinamide ⇌ GDP + H+ + Adenosyl cobinamide phosphate  (c0sr)
   Genes: fig|6666666.1104745.peg.1712 or fig|6666666.1104745.peg.1988

8. adenosylcobyric acid:(R)-1-aminopropan-2-ol ligase (ADP-forming), EC 6.3.1.10
   1-Aminopropan-2-ol + ATP + Adenosylcobyric acid ⇌ ADP + Phosphate + H+ + Adenosyl cobinamide  (c0sr)
   Genes: fig|6666666.1104745.peg.1714

9. adenosylcobyric acid synthase (glutamine-hydrolysing), EC 6.3.5.10
   4 H2O + 4 ATP + 4 L-Glutamine + Adenosyl cobyrinate diamide ⇌ 4 ADP + 4 Phosphate + 4 L-Glutamate + 4 H+ + Adenosylcobyric acid  (c0sr)
   Genes: fig|6666666.1104745.peg.1713

10. L-Glutamate:tRNA(Glu) ligase (AMP-forming), EC 6.1.1.17, 6.1.1.24
   tRNA-Glu + ATP + L-Glutamate → L-Glutamyl-tRNA-Glu + PPi + AMP + H+  (c0sr)
   Genes: fig|6666666.1104745.peg.1523

11. L glutamate semialdehyde NADP plus oxidoreductaseL glutamyl tRNAGlu forming, EC 1.2.1.70
   NADPH + H+ + L-Glutamyl-tRNA-Glu ⇌ L-Glutamate1-semialdehyde + NADP + tRNA-Glu  (c0sr)
   Genes: fig|6666666.1104745.peg.1467

12. (S)-4-Amino-5-oxopentanoate 4,5-aminomutase, EC 5.4.3.8
   5-Aminolevulinate ⇌ L-Glutamate1-semialdehyde  (c0sr)

13. 5 aminolevulinate hydro lyase adding 5 aminolevulinate and cyclizing porphobilinogen forming, EC 4.2.1.24
   2 5-Aminolevulinate → 2 H2O + H+ + Porphobilinogen  (c0sr)
   Genes: fig|6666666.1104745.peg.1464

14. porphobilinogen 4 2 carboxyethyl 3 carboxymethylpyrrol 2 ylmethyltransferase hydrolysing, EC 2.5.1.61, 4.3.1.8
   4 Porphobilinogen + H2O → Hydroxymethylbilane + 4 NH3  (c0sr)
   Genes: fig|6666666.1104745.peg.1466

15. Hydroxymethylbilane hydro-lyase(cyclizing), EC 4.2.1.75
   Hydroxymethylbilane → UroporphyrinogenIII + H2O  (c0sr)
   Genes: fig|6666666.1104745.peg.1465

16. Uroporphyrinogen-III carboxy-lyase, EC 4.1.1.37
   UroporphyrinogenIII + 4 H+ → CoproporphyrinogenIII + 4 CO2  (c0sr)
   Genes: unknown gene

17. Coproporphyrinogen:oxygen oxidoreductase(decarboxylating), EC 1.3.3.3
   2 H+ + O2 + CoproporphyrinogenIII → 2 CO2 + ProtoporphyrinogenIX + 2 H2O  (c0sr)
   Genes: unknown gene

18. Protoporphyrinogen-IX:oxygen oxidoreductase, EC 1.3.3.4
   2 ProtoporphyrinogenIX + 3 O2 → 2 Protoporphyrin + 6 H2O  (c0sr)
   Genes: unknown gene

19. protoheme ferro lyase protoporphyrin forming, EC 4.99.1.1
   Fe2+ + Protoporphyrin → 2 H+ + Heme  (c0sr)
   Genes: unknown gene

20. L-threonine-O-3-phosphate carboxy-lyase, EC 4.1.1.81
   L-Threonine phosphate + H+ → CO2 + (R)-1-Aminopropan-2-yl phosphate  (c0sr)
   Genes: fig|6666666.1104745.peg.1720

21. Nicotinate nucleotide dimethylbenzimidazole phospho D ribosyltransferase, EC 2.4.2.21
   Dimethylbenzimidazole + Nicotinate ribonucleotide ⇌ alpha-Ribazole 5'-phosphate + H+ + Niacin  (c0sr)
   Genes: fig|6666666.1104745.peg.2199

22. alpha-ribazole 5-phosphate phosphatase, EC 3.1.3.73
   alpha-Ribazole 5'-phosphate + H2O → alpha-Ribazole + Phosphate  (c0sr)
   Genes: unknown gene

23. S-Adenosyl-L-methionine:uroporphyrin-III C-methyltransferase, EC 1.3.1.76
   NAD + Precorrin 2 → Sirohydrochlorin + NADH + 2 H+  (c0sr)
   Genes: unknown gene

24. sirohydrochlorin cobalt-lyase, EC 4.99.1.3
   Co2+ + Sirohydrochlorin → Cobalt-precorrin 2 + 2 H+  (c0sr)
   Genes: fig|6666666.1104745.peg.964 or fig|6666666.1104745.peg.909

25. S-adenosyl-L-methionine:cobalt-factor-II C20-methyltransferase, EC 2.1.1.151
   S-Adenosyl-L-methionine + Cobalt-precorrin 2 ⇌ Cobalt-factor III + S-Adenosyl-homocysteine + H+  (c0sr)

26. precorrin-3B C17-methyltransferase, EC 2.1.1.131
   S-Adenosyl-L-methionine + Cobalt-precorrin 3 ⇌ Cobalt-precorrin 4 + S-Adenosyl-homocysteine + H+  (c0sr)

27. cobalt-precorrin-4 methyltransferase, EC 2.1.1.271
   S-Adenosyl-L-methionine + Cobalt-precorrin 4 ⇌ Co-precorrin-5A + S-Adenosyl-homocysteine + H+  (c0sr)

28. S-adenosyl-L-methionine:cobalt-precorrin-5B (C1)-methyltransferase, EC 2.1.1.195
   S-Adenosyl-L-methionine + Cobalt-precorrin 5B ⇌ Cobalt-precorrin 6 + S-Adenosyl-homocysteine + H+  (c0sr)

29. rxn07588, EC 2.1.1.-, 2.1.1.132
   S-Adenosyl-L-methionine + Cobalt-precorrin 6B ⇌ Cobalt-precorrin 7 + S-Adenosyl-homocysteine + H+  (c0sr)

30. S-adenosyl-L-methionine:precorrin-7 C15-methyltransferase (C-12-decarboxylating), EC 2.1.1.196
   S-Adenosyl-L-methionine + Cobalt-precorrin 7 ⇌ Cobalt-precorrin 8 + S-Adenosyl-homocysteine + CO2  (c0sr)

31. precorrin-8X methylmutase, EC 5.4.1.2, 5.4.99.60
   Cobalt-precorrin 8 → Cobyrinate + H+  (c0sr)

32. cobyrinate:L-glutamine amido-ligase (ADP-forming), EC 6.3.5.11
   2 H2O + 2 ATP + 2 L-Glutamine + Cobyrinate → Cob(II)yrinate diamide + 2 ADP + 2 Phosphate + 2 L-Glutamate + 2 H+  (c0sr)

33. precorrin-6A reductase, EC 1.3.1.54
   NADPH + 2 H+ + Cobalt-precorrin 6 ⇌ Cobalt-precorrin 6B + NADP  (c0sr)

34. cobalt-precorrin 5A acylhydrolase, EC 3.7.1.12
   H2O + Co-precorrin-5A ⇌ Cobalt-precorrin 5B + Acetaldehyde  (c0sr)

35. cobalt-precorrin 3 dehydrogenase
   3 H+ + Cobalt-factor III ⇌ Cobalt-precorrin 3  (c0sr)

36. S-Adenosyl-L-methionine:uroporphyrin-III C-methyltransferase, EC 4.99.1.4
   Fe2+ + Sirohydrochlorin → Siroheme + 2 H+  (c0sr)
   Genes: unknown gene

37. Fe(II):oxygen oxidoreductase, EC 1.16.3.1
   2 H2O + 4 fe3 → 4 Fe2+ + O2 + 4 H+  (c0sr)
   Genes: unknown gene

38. pheophorbide-a hydrolase (decarboxylating), EC 3.1.1.82
   Pheophorbide a + H2O ⇌ Methanol + Pyropheophorbide a + CO2  (c0bf)
   Genes: fig|6666666.1032887.peg.2019 or fig|6666666.1032887.peg.1551

39. L-threonine-O-3-phosphate carboxy-lyase, EC 4.1.1.81
   L-Threonine phosphate + H+ → CO2 + (R)-1-Aminopropan-2-yl phosphate  (c0bf)
   Genes: fig|6666666.1032887.peg.2006

40. adenosylcobyric acid:(R)-1-aminopropan-2-yl phosphate ligase, EC 6.3.1.10
   (R)-1-Aminopropan-2-yl phosphate + Adenosylcobyric acid + ATP ⇌ Adenosyl cobinamide phosphate + ADP + Phosphate + H+  (c0bf)
   Genes: fig|6666666.1032887.peg.2007

41. Adenosyl cobinamide kinase, EC 2.7.1.156
   Adenosyl cobinamide + ATP ⇌ ADP + H+ + Adenosyl cobinamide phosphate  (c0bf)
   Genes: fig|6666666.1032887.peg.2009 or fig|6666666.1032887.peg.896

42. Adenosyl cobinamide phosphate guanyltransferase, EC 2.7.7.62
   GTP + Adenosyl cobinamide phosphate ⇌ Adenosylcobinamide-GDP + PPi + H+  (c0bf)
   Genes: fig|6666666.1032887.peg.2009

43. Adenosylcobalamin 5'-phosphate synthase, EC 2.7.8.26
   alpha-Ribazole + Adenosylcobinamide-GDP ⇌ Calomide + H+ + GMP  (c0bf)
   Genes: fig|6666666.1032887.peg.3030

44. rxn04413, EC 2.7.1.156
   GTP + Adenosyl cobinamide ⇌ GDP + H+ + Adenosyl cobinamide phosphate  (c0bf)
   Genes: fig|6666666.1032887.peg.2009 or fig|6666666.1032887.peg.896

45. (S)-4-Amino-5-oxopentanoate 4,5-aminomutase, EC 5.4.3.8
   5-Aminolevulinate ⇌ L-Glutamate1-semialdehyde  (c0bf)
   Genes: fig|6666666.1032887.peg.3382

46. adenosylcobyric acid synthase (glutamine-hydrolysing), EC 6.3.5.10
   Adenosyl cobyrinate diamide + 4 H2O + 4 ATP + 4 L-Glutamine ⇌ 4 ADP + 4 Phosphate + 4 L-Glutamate + 4 H+ + Adenosylcobyric acid  (c0bf)
   Genes: fig|6666666.1032887.peg.4138

47. L-Glutamate:tRNA(Glu) ligase (AMP-forming), EC 6.1.1.17, 6.1.1.24
   tRNA-Glu + ATP + L-Glutamate → L-Glutamyl-tRNA-Glu + PPi + AMP + H+  (c0bf)
   Genes: fig|6666666.1032887.peg.1090

48. adenosylcobyric acid:(R)-1-aminopropan-2-ol ligase (ADP-forming), EC 6.3.1.10
   1-Aminopropan-2-ol + ATP + Adenosylcobyric acid ⇌ ADP + Phosphate + H+ + Adenosyl cobinamide  (c0bf)
   Genes: fig|6666666.1032887.peg.2007

49. Nicotinate nucleotide dimethylbenzimidazole phospho D ribosyltransferase, EC 2.4.2.21
   Dimethylbenzimidazole + Nicotinate ribonucleotide ⇌ alpha-Ribazole 5'-phosphate + H+ + Niacin  (c0bf)
   Genes: fig|6666666.1032887.peg.2010

50. alpha-ribazole 5-phosphate phosphatase, EC 3.1.3.73
   H2O + alpha-Ribazole 5'-phosphate → alpha-Ribazole + Phosphate  (c0bf)
   Genes: unknown gene

51. protoheme ferro lyase protoporphyrin forming, EC 4.99.1.1
   Heme + 2 H+ ⇌ Fe2+ + Protoporphyrin  (c0bf)
   Genes: unknown gene

52. Protoporphyrinogen-IX:oxygen oxidoreductase, EC 1.3.3.4
   2 Protoporphyrin + 6 H2O ⇌ 2 ProtoporphyrinogenIX + 3 O2  (c0bf)
   Genes: unknown gene

53. Coproporphyrinogen:oxygen oxidoreductase(decarboxylating), EC 1.3.3.3
   ProtoporphyrinogenIX + 2 CO2 + 2 H2O ⇌ O2 + 2 H+ + CoproporphyrinogenIII  (c0bf)
   Genes: unknown gene

54. Uroporphyrinogen-III carboxy-lyase, EC 4.1.1.37
   CoproporphyrinogenIII + 4 CO2 ⇌ UroporphyrinogenIII + 4 H+  (c0bf)
   Genes: unknown gene

55. S-Adenosyl-L-methionine:uroporphyrin-III C-methyltransferase, EC 2.1.1.107
   UroporphyrinogenIII + 2 S-Adenosyl-L-methionine → Precorrin 2 + 2 S-Adenosyl-homocysteine + H+  (c0bf)
   Genes: unknown gene

56. S-Adenosyl-L-methionine:uroporphyrin-III C-methyltransferase, EC 1.3.1.76
   Precorrin 2 + NAD → NADH + 2 H+ + Sirohydrochlorin  (c0bf)
   Genes: unknown gene

57. sirohydrochlorin cobalt-lyase, EC 4.99.1.3
   Co2+ + Sirohydrochlorin ⇌ Cobalt-precorrin 2 + 2 H+  (c0bf)
   Genes: fig|6666666.1032887.peg.2181

58. S-Adenosyl-L-methionine:uroporphyrin-III C-methyltransferase, EC 4.99.1.4
   Sirohydrochlorin + Fe2+ → Siroheme + 2 H+  (c0bf)
   Genes: unknown gene

59. Hydroxymethylbilane hydro-lyase(cyclizing), EC 4.2.1.75
   Hydroxymethylbilane ⇌ H2O + UroporphyrinogenIII  (c0bf)

60. Fe(II):oxygen oxidoreductase, EC 1.16.3.1
   4 fe3 + 2 H2O → 4 H+ + O2 + 4 Fe2+  (c0bf)
   Genes: unknown gene

61. ATP:cobinamide Cobeta-adenosyltransferase, EC 2.5.1.17
   Cobinamide + H+ + ATP → Triphosphate + Adenosyl cobinamide  (c0bf)
   Genes: unknown gene

62. 5-aminolevulinate hydro-lyase (adding 5-aminolevulinate and cyclizing; porphobilinogen-forming), EC 4.2.1.24
   2 5-Aminolevulinate → 2 H2O + H+ + Porphobilinogen  (c0bf)

63. porphobilinogen:(4-[2-carboxyethyl]-3-[carboxymethyl]pyrrol-2-yl)methyltransferase (hydrolysing), EC 2.5.1.61, 4.3.1.8
   4 Porphobilinogen + H2O → 4 NH3 + Hydroxymethylbilane  (c0bf)